AGORA2 Staphylococcus aureus subsp aureus 21189: NAD metabolism
Organism: Staphylococcus aureus subsp aureus 21189
10 reactions and 8 genes.

1. NAD Kinase (NADK), EC 2.7.1.23
   ATP + NAD+ → ADP + H+ + NADP+  (cytosol)
   Genes: SA21189_RS06680

2. NAD kinase (dTTP) (NADK2), EC 2.7.1.23
   dTTP + NAD+ → dTDP + H+ + NADP+  (cytosol)
   Genes: SA21189_RS06680

3. Purine-Nucleoside Phosphorylase (PNP), EC 2.4.2.-, 2.4.2.1
   phosphate + N-Ribosylnicotinamide ⇌ H+ + Nicotinamide + alpha-D-Ribose 1-phosphate  (cytosol)
   Genes: SA21189_RS05445 or SA21189_RS16610

4. nicotinamidase (NNAM), EC 3.5.1.19
   H2O + Nicotinamide → Nicotinate + Ammonium  (cytosol)
   Genes: SA21189_RS10255

5. NAPRTase (NAPRT), EC 2.4.2.11
   H+ + Nicotinate + 5-Phospho-alpha-D-ribose 1-diphosphate → Nicotinate D-ribonucleotide + Diphosphate  (cytosol)
   Genes: SA21189_RS10230

6. Nicotinate-Nucleotide Adenylyltransferase (NNATr), EC 2.7.7.1, 2.7.7.18
   ATP + H+ + Nicotinate D-ribonucleotide → Deamino-NAD+ + Diphosphate  (cytosol)
   Genes: 904725.3.1446_4.peg

7. NAD synthase (nh3) (NADS1), EC 6.3.1.5, 6.3.5.1
   ATP + Deamino-NAD+ + Ammonium → AMP + H+ + NAD+ + Diphosphate  (cytosol)
   Genes: 904725.3.1223.peg

8. Nicotinate-nucleotide dimethylbenzimidazole phosphoribosyltransferase (NNDMBRT), EC 2.4.2.21
   5,6-Dimethylbenzimidazole + Nicotinate D-ribonucleotide → N1-(5-Phospho-alpha-D-ribosyl)-5,6-dimethylbenzimidazole + H+ + Nicotinate  (cytosol)

9. nucleotide phosphatase (NP1_r), EC 2.4.2.1
   H+ + Nicotinate + alpha-D-Ribose 1-phosphate ⇌ Nicotinate D-ribonucleoside + phosphate  (cytosol)
   Genes: SA21189_RS16610 or SA21189_RS05445

10. Nicotinate D-Ribonucleotide Phosphohydrolase (NT5C), EC 3.1.3.-, 3.1.3.5
   H2O + Nicotinate D-ribonucleotide → Nicotinate D-ribonucleoside + phosphate  (cytosol)
   Genes: SA21189_RS05745

Genes: SA21189_RS06680, 904725.3.1223.peg, SA21189_RS10230, SA21189_RS10255, 904725.3.1446_4.peg, SA21189_RS16610, SA21189_RS05445, SA21189_RS05745